# Thiamine metabolism - Blattabacterium sp. (Cryptocercus kyebangensis)
KEGG pathway blck00730
Organism: Blattabacterium sp. (Cryptocercus kyebangensis) (Prokaryotes > Bacteria > Bacteroidota > Blattabacterium)
The steps and any description are KEGG's general ones. This genome's genes are matched to them by orthology.
Class: Metabolism > Metabolism of cofactors and vitamins

[Reactions]
  Thiamine => Thiamin diphosphate. ATP + Thiamine <=> AMP + Thiamin diphosphate (R00619, EC 2.7.6.2). Catalysed by thiamine pyrophosphokinase: DM815_03070.
  Thiamin diphosphate => Thiamin triphosphate. Thiamin diphosphate + ADP <=> Thiamin triphosphate + AMP (R11319, EC 2.7.4.3). Catalysed by adenylate kinase: DM815_01060.
  [Enzyme]-cysteine + L-Cysteine => [Enzyme]-S-sulfanylcysteine. [Enzyme]-cysteine + L-Cysteine <=> [Enzyme]-S-sulfanylcysteine + L-Alanine (R07460, EC 2.8.1.7). Catalysed by cysteine desulfurase: DM815_00730.
